AGORA2 Escherichia coli FRIK2001: Others
Organism: Escherichia coli FRIK2001
6 reactions and 8 genes.

- L-Carnitinyl-CoA ⇌ crotonobetainyl-CoA + H2O in the cytosol. Carnityl-CoA dehydratse (EC 4.2.1.149), encoded by WP_001310172.1 or BD69_RS02570.
- 2,3-Dihydroxybenzoate + ATP + H+ → (2,3-Dihydroxybenzoyl)adenylate + Diphosphate in the cytosol. 2,3-dihydroxybenzoate adenylate synthase (EC 2.7.7.58), encoded by BD69_RS05830.
- L-Arginyl-Protein + H2O + H+ ⇌ Ammonium + Protein L-citrulline in the cytosol. Protein arginine iminohydrolase, encoded by BD69_RS05475.
- NADP+ + Protein dithiol ⇌ H+ + NADPH + Protein disulfide in the cytosol. NADPH protein-disulfide oxidoreductase, encoded by BD69_RS01010.
- ATP + Dephospho-CoA + H+ ⇌ Adenine + 2-(5-triphosphoribosyl)-3-dephospho-CoA in the cytosol. triphosphoribosyl-dephospho-CoA synthase, encoded by WP_001295473.1 or BD69_RS20055.
- H2O + Peptide-L-methionine + Oxidized thioredoxin ⇌ Peptide-L-methionine (R)-S-oxide + Reduced thioredoxin in the cytosol. Peptide-methionine thioredoxin-disulfide S-oxidoreductase, encoded by BD69_RS15325.